Transport [c, m] in Saccharomyces cerevisiae S288C
Subsystem of Model Exported from COBRA Toolbox (hongzhonglu/yeast_GEM_multi_omics_analysis), a genome-scale metabolic model of Saccharomyces cerevisiae S288C. It holds 112 reactions and 28 genes.

1. 2-oxoadipate and 2-oxoglutarate transport
   2-oxoadipic acid (s_0177) + 2-oxoglutarate (s_0180) <-> 2-oxoadipic acid (s_0176) + 2-oxoglutarate (s_0182)  (cytoplasm)
   Genes: ODC2 [YOR222W] or ODC1 [YPL134C]

2. AKG transporter, mitochonrial
   2-oxoglutarate (s_0180) + citrate (s_0524) <-> 2-oxoglutarate (s_0182) + citrate (s_0522)  (cytoplasm)
   Genes: YHM2 [YMR241W]

3. citrate transport
   (S)-malate (s_0068) + citrate (s_0522) <-> (S)-malate (s_0066) + citrate (s_0524)  (cytoplasm)
   Genes: CTP1 [YBR291C]

4. malate transport
   (S)-malate (s_0066) + phosphate (s_1326) -> (S)-malate (s_0068) + phosphate (s_1322)  (cytoplasm)
   Genes: DIC1 [YLR348C]

5. citrate transport
   citrate (s_0522) + phosphoenolpyruvate (s_1361) <-> citrate (s_0524) + phosphoenolpyruvate (s_1360)  (cytoplasm)
   Genes: CTP1 [YBR291C]

6. 3-hexaprenyl-4,5-dihydroxybenzoate transport
   3-hexaprenyl-4,5-dihydroxybenzoic acid (s_0212) <-> 3-hexaprenyl-4,5-dihydroxybenzoic acid (s_0213)  (cytoplasm)

7. ADP/ATP transporter
   ADP (s_0394) + ATP (s_0437) <-> ADP (s_0397) + ATP (s_0434)  (cytoplasm)
   Genes: PET9 [YBL030C] or AAC3 [YBR085W] or AAC1 [YMR056C]

8. coenzyme A transport
   CoA (s_0529) -> CoA (s_0532)  (cytoplasm)
   Genes: LEU5 [YHR002W]

9. D-lactate transport
   (R)-lactate (s_0025) + H+ (s_0794) -> (R)-lactate (s_0027) + H+ (s_0799)  (cytoplasm)

10. D-lactate/pyruvate antiport
   (R)-lactate (s_0025) + pyruvate (s_1401) <-> (R)-lactate (s_0027) + pyruvate (s_1399)  (cytoplasm)

11. pyruvate transport
   H+ (s_0794) + pyruvate (s_1399) -> H+ (s_0799) + pyruvate (s_1401)  (cytoplasm)
   Genes: (MPC1 [YGL080W] and MPC3 [YGR243W]) or (MPC1 [YGL080W] and MPC2 [YHR162W])

12. iron (II) transport
   iron(2+) (s_0924) -> iron(2+) (s_0926)  (cytoplasm)
   Genes: MRS3 [YJL133W] or MRS4 [YKR052C]

13. isopentenyl diphosphate transport
   isopentenyl diphosphate (s_0943) <-> isopentenyl diphosphate (s_0945)  (cytoplasm)

14. L-glutamate transport
   L-glutamate (s_0991) -> L-glutamate (s_0993)  (cytoplasm)
   Genes: AGC1 [YPR021C]

15. NAD transport
   NAD (s_1198) -> NAD (s_1200)  (cytoplasm)
   Genes: YEA6 [YEL006W] or YIA6 [YIL006W]

16. NAD transport
   dAMP (s_0585) + NAD (s_1198) -> dAMP (s_0584) + NAD (s_1200)  (cytoplasm)
   Genes: YIA6 [YIL006W]

17. NAD transport
   AMP (s_0424) + NAD (s_1198) -> AMP (s_0423) + NAD (s_1200)  (cytoplasm)
   Genes: YIA6 [YIL006W]

18. NAD transport
   dGMP (s_0616) + NAD (s_1198) -> dGMP (s_0615) + NAD (s_1200)  (cytoplasm)
   Genes: YIA6 [YIL006W]

19. ornithine transport
   H+ (s_0794) + ornithine (s_1268) -> H+ (s_0799) + ornithine (s_1266)  (cytoplasm)
   Genes: ORT1 [YOR130C]

20. oxaloacetate transport
   H+ (s_0794) + oxaloacetate (s_1271) -> H+ (s_0799) + oxaloacetate (s_1273)  (cytoplasm)
   Genes: OAC1 [YKL120W]

21. pentaprenyl diphosphate transport
   pentaprenyl diphosphate (s_1311) <-> pentaprenyl diphosphate (s_1313)  (cytoplasm)

22. phosphate transport
   H+ (s_0794) + phosphate (s_1322) -> H+ (s_0799) + phosphate (s_1326)  (cytoplasm)
   Genes: PIC2 [YER053C] or MIR1 [YJR077C]

23. succinate transport
   phosphate (s_1326) + succinate (s_1458) -> phosphate (s_1322) + succinate (s_1460)  (cytoplasm)
   Genes: DIC1 [YLR348C]

24. succinate-fumarate transport
   fumarate (s_0727) + succinate (s_1458) -> fumarate (s_0725) + succinate (s_1460)  (cytoplasm)
   Genes: SFC1 [YJR095W]

25. thiamine diphosphate transport
   TDP (s_1475) -> TDP (s_1477)  (cytoplasm)
   Genes: TPC1 [YGR096W]

26. 2-dehydro-3-deoxy-D-arabino-heptonate7-phohsphate transport
   7-phospho-2-dehydro-3-deoxy-D-arabino-heptonic acid (s_0349) <-> 7-phospho-2-dehydro-3-deoxy-D-arabino-heptonic acid (s_0350)  (cytoplasm)

27. 2-dehydropantoate transport
   2-dehydropantoate (s_0149) <-> 2-dehydropantoate (s_0150)  (cytoplasm)

28. 2-isopropylmalate transport
   2-isopropylmalate (s_0162) <-> 2-isopropylmalate (s_0164)  (cytoplasm)
   Genes: OAC1 [YKL120W]

29. 2-methyl-1-butanol transport
   2-methylbutanol (s_0169) <-> 2-methylbutanol (s_0171)  (cytoplasm)

30. 2-methylbutanal transport
   2-methylbutanal (s_0166) <-> 2-methylbutanal (s_0168)  (cytoplasm)

31. 2-methylpropanal transport
   isobutyraldehyde (s_0937) <-> isobutyraldehyde (s_0939)  (cytoplasm)

32. 2-oxobutanoate transporter
   2-oxobutanoate (s_0178) <-> 2-oxobutanoate (s_0179)  (cytoplasm)
   Genes: AQR1 [YNL065W] or JEN1 [YKL217W]

33. 2-phenylethanol transport
   2-phenylethanol (s_0187) <-> 2-phenylethanol (s_0185)  (cytoplasm)

34. 3-carboxy-4-methyl-2-oxopentanoate transport
   (2S)-2-isopropyl-3-oxosuccinate (s_0010) <-> (2S)-2-isopropyl-3-oxosuccinate (s_0011)  (cytoplasm)

35. 3-methyl-2-oxopentanoate transport
   (S)-3-methyl-2-oxopentanoate (s_0056) <-> (S)-3-methyl-2-oxopentanoate (s_0060)  (cytoplasm)

36. 3-methylbutanal transport
   3-methylbutanal (s_0234) <-> 3-methylbutanal (s_0236)  (cytoplasm)
   Note: MetaNetX ID curated (PR #220)

37. 3-octaprenyl-4-hydroxybenzoate transport
   3-hexaprenyl-4-hydroxybenzoic acid (s_0215) <-> 3-hexaprenyl-4-hydroxybenzoic acid (s_0216)  (cytoplasm)

38. 4-aminobenzoate transport
   4-aminobenzoate (s_0271) <-> 4-aminobenzoate (s_0273)  (cytoplasm)

39. 4-aminobutanal transport
   4-aminobutanal (s_0274) <-> 4-aminobutanal (s_0275)  (cytoplasm)

40. 4-aminobutyrate transport
   gamma-aminobutyrate (s_0734) <-> gamma-aminobutyrate (s_0738)  (cytoplasm)

41. 4-hydroxy-2-oxoglutarate transport
   4-hydroxy-2-oxoglutarate (s_0282) <-> 4-hydroxy-2-oxoglutarate (s_0283)  (cytoplasm)

42. 4-hydroxybenzoate transport
   4-hydroxybenzoate (s_0286) <-> 4-hydroxybenzoate (s_0287)  (cytoplasm)

43. 5-aminolevulinate transport
   5-aminolevulinate (s_0315) <-> 5-aminolevulinate (s_0317)  (cytoplasm)

44. acetaldehyde transport
   acetaldehyde (s_0361) <-> acetaldehyde (s_0359)  (cytoplasm)

45. adenine transport
   adenine (s_0383) <-> adenine (s_0385)  (cytoplasm)

46. adenosine 3',5'-bisphosphate transport
   adenosine 3',5'-bismonophosphate (s_0390) <-> adenosine 3',5'-bismonophosphate (s_0392)  (cytoplasm)
   Genes: MRX21 [YPR011C]

47. asparagine transport
   L-asparagine (s_0969) -> L-asparagine (s_0971)  (cytoplasm)
   Genes: GNP1 [YDR508C]

48. CO2 transport
   CO2 (s_0456) <-> CO2 (s_0460)  (cytoplasm)

49. D-erythrose 4-phosphate transport
   D-erythrose 4-phosphate (s_0551) <-> D-erythrose 4-phosphate (s_0552)  (cytoplasm)

50. dhnpt transport
   7,8-dihydroneopterin (s_0343) <-> 7,8-dihydroneopterin (s_0344)  (cytoplasm)

51. dihydrofolate transport
   dihydrofolic acid (s_0625) <-> dihydrofolic acid (s_0626)  (cytoplasm)

52. dihydropteroate transport
   7,8-dihydropteroate (s_0347) <-> 7,8-dihydropteroate (s_0348)  (cytoplasm)
   Note: MetaNetX ID curated (PR #220)

53. dihydroxyacetone phosphate transport
   dihydroxyacetone phosphate (s_0632) <-> dihydroxyacetone phosphate (s_0629)  (cytoplasm)

54. ethanol transport, mitochondrial
   ethanol (s_0680) <-> ethanol (s_0682)  (cytoplasm)

55. farnesyl diphosphate transport
   farnesyl diphosphate (s_0190) <-> farnesyl diphosphate (s_0191)  (cytoplasm)

56. formate transport
   formate (s_0724) -> formate (s_0722)  (cytoplasm)

57. glycerol-3-phosphate shuttle
   glycerol 3-phosphate (s_0767) <-> glycerol 3-phosphate (s_0770)  (cytoplasm)

58. glycine transport
   L-glycine (s_1003) <-> L-glycine (s_1005)  (cytoplasm)
   Genes: YMC1 [YPR058W]

59. glycoaldehyde transport
   glycolaldehyde (s_0775) <-> glycolaldehyde (s_0777)  (cytoplasm)

60. guanine transport
   guanine (s_0787) <-> guanine (s_0789)  (cytoplasm)

61. guanosine transport
   guanosine (s_0790) -> guanosine (s_0792)  (cytoplasm)

62. hydroxymethylglutaryl-CoA transport
   3-hydroxy-3-methylglutaryl-CoA (s_0218) <-> 3-hydroxy-3-methylglutaryl-CoA (s_0221)  (cytoplasm)

63. indole-3-acetaldehyde transport
   indol-3-ylacetaldehyde (s_0850) <-> indol-3-ylacetaldehyde (s_0852)  (cytoplasm)

64. indole-3-acetate transport
   indole-3-acetate (s_0853) <-> indole-3-acetate (s_0854)  (cytoplasm)

65. isoamyl alcohol transport
   isoamylol (s_0929) <-> isoamylol (s_0931)  (cytoplasm)

66. isobutyl alcohol transport
   isobutanol (s_0932) <-> isobutanol (s_0934)  (cytoplasm)

67. L-alanine transport
   L-alanine (s_0957) -> L-alanine (s_0955)  (cytoplasm)

68. L-erythro-4-hydroxyglutamate transport
   erythro-4-hydroxy-L-glutamic acid (s_0677) <-> erythro-4-hydroxy-L-glutamic acid (s_0678)  (cytoplasm)

69. L-isoleucine transport
   L-isoleucine (s_1018) -> L-isoleucine (s_1016)  (cytoplasm)

70. L-proline transport
   L-proline (s_1035) <-> L-proline (s_1037)  (cytoplasm)

71. methionine transport
   L-methionine (s_1031) -> L-methionine (s_1029)  (cytoplasm)
   Genes: GNP1 [YDR508C]

72. NH3 transport
   ammonium (s_0419) <-> ammonium (s_0421)  (cytoplasm)

73. O2 transport
   oxygen (s_1275) <-> oxygen (s_1278)  (cytoplasm)

74. panthetheine 4'-phosphate transport
   pantetheine 4'-phosphate (s_1307) <-> pantetheine 4'-phosphate (s_1308)  (cytoplasm)

75. phenylacetaldehyde transport
   phenylacetaldehyde (s_1318) <-> phenylacetaldehyde (s_1320)  (cytoplasm)

76. phenylalanine transport
   L-phenylalanine (s_1032) -> L-phenylalanine (s_1034)  (cytoplasm)

77. protoporphyrinogen IX transport
   protoporphyrinogen (s_1384) <-> protoporphyrinogen (s_1385)  (cytoplasm)

78. PRPP transport
   PRPP (s_1386) <-> PRPP (s_1387)  (cytoplasm)

79. pyrophosphate transport
   diphosphate (s_0633) <-> diphosphate (s_0636)  (cytoplasm)

80. quinolinate transport
   quinolinate (s_1403) <-> quinolinate (s_1404)  (cytoplasm)

81. riboflavin transport
   riboflavin (s_1405) -> riboflavin (s_1407)  (cytoplasm)

82. S-adenosyl-L-homocysteine transport
   S-adenosyl-L-homocysteine (s_1413) <-> S-adenosyl-L-homocysteine (s_1415)  (cytoplasm)

83. serine transport
   L-serine (s_1039) <-> L-serine (s_1042)  (cytoplasm)
   Genes: GNP1 [YDR508C]

84. threonine transport
   L-threonine (s_1045) -> L-threonine (s_1047)  (cytoplasm)
   Genes: GNP1 [YDR508C]

85. tryptophan transport
   L-tryptophan (s_1048) -> L-tryptophan (s_1050)  (cytoplasm)

86. tryptophol transport
   tryptophol (s_1529) <-> tryptophol (s_1531)  (cytoplasm)

87. tyrosine transport
   L-tyrosine (s_1051) -> L-tyrosine (s_1053)  (cytoplasm)

88. valine transport
   L-valine (s_1056) <-> L-valine (s_1058)  (cytoplasm)

89. water diffusion
   H2O (s_0803) <-> H2O (s_0807)  (cytoplasm)

90. proton leak
   H+ (s_0794) -> H+ (s_0799)  (cytoplasm)

91. heme a transport
   heme a (s_0811) <-> heme a (s_3714)  (cytoplasm)

92. N-acetyl-L-glutamate transport
   N-acetyl-L-glutamate (s_4173) <-> N-acetyl-L-glutamate (s_1192)  (cytoplasm)
   Note: added after the Biolog update (PR #149); N-acetyl-L-glutamate_N Source

93. nicotinate transport
   H+ (s_0794) + nicotinate (s_1219) <-> H+ (s_0799) + nicotinate (s_1221)  (cytoplasm)

94. propionyl-CoA transport
   ATP + H2O + propionyl-CoA -> ADP + H+ + phosphate + propionyl-CoA  (cytoplasm)
   Note: added after Gapfilling (PR #185); unknown transporter

95. oleate transport
   oleate (s_1260) <-> oleate (s_3677)  (cytoplasm)

96. L-glutamine transport
   L-glutamine (s_0999) <-> L-glutamine (s_3755)  (cytoplasm)

97. O-acetyl-L-serine transport
   O-acetyl-L-serine (s_1234) <-> O-acetyl-L-serine (s_3905)  (cytoplasm)

98. hydrogen sulfide transport
   hydrogen sulfide (s_0841) <-> hydrogen sulfide (s_3906)  (cytoplasm)

99. L-cysteinylglycine transport
   H+ (s_0794) + L-cysteinylglycine (s_0983) <-> H+ (s_0799) + L-cysteinylglycine (s_3925)  (cytoplasm)

100. thiosulfate transport
   thiosulfate (s_4113) <-> thiosulfate (s_4010)  (cytoplasm)

101. sulphite transport
   sulphite (s_1469) <-> sulphite (s_4011)  (cytoplasm)

102. ethyl hexanoate transport, mitochondrial
   ethyl hexanoate (s_4212) <-> ethyl hexanoate (s_4221)  (cytoplasm)
   Note: added for FA ester pathways (PR #190)

103. ethyl octanoate transport, mitochondrial
   ethyl octanoate (s_4214) <-> ethyl octanoate (s_4222)  (cytoplasm)
   Note: added for FA ester pathways (PR #190)

104. ethyl butanoate transport, mitochondrial
   ethyl butanoate (s_4216) <-> ethyl butanoate (s_4223)  (cytoplasm)
   Note: added for FA ester pathways (PR #190)

105. hexyl acetate transport, mitochondrial
   hexyl acetate (s_4218) -> hexyl acetate (s_4224)  (cytoplasm)
   Note: added for FA ester pathways (PR #190)

106. ethyl decanoate transport, mitochondrial
   ethyl decanoate (s_4220) -> ethyl decanoate (s_4225)  (cytoplasm)
   Note: added for FA ester pathways (PR #190)

107. ethyl acetate transport, mitochondrial
   ethyl acetate (s_4231) -> ethyl acetate (s_0685)  (cytoplasm)
   Note: added for FA ester pathways (PR #190)

108. 1-propyl alcohol transport, mitochondrial
   propanol (s_4235) <-> propanol (s_4233)  (cytoplasm)
   Note: added for FA ester pathways (PR #190)

109. methionol transport, mitochondrial
   methionol (s_4241) <-> methionol (s_4239)  (cytoplasm)
   Note: added for FA ester pathways (PR #190)

110. tyrosol transport, mitochondrial
   tyrosol (s_4247) <-> tyrosol (s_4245)  (cytoplasm)
   Note: added for FA ester pathways (PR #190)

111. ethyl propionate transport, mitochondrial
   ethyl propionate (s_4253) <-> ethyl propionate (s_4261)  (cytoplasm)
   Note: added for FA ester pathways (PR #190)

112. polyphosphate transport, c-m
   H+ (s_0794) + polyphosphate (s_4018) <-> H+ (s_0799) + polyphosphate (s_4291)  (cytoplasm)
   Note: Volatile esters and polyphosphate curation (PR #337)